Reactions with no subsystem in Rikenellaceae nov ERR2221101
Subsystem of AGORA2 Rikenellaceae nov ERR2221101, a genome-scale metabolic model of Rikenellaceae nov ERR2221101, version 2.01. It holds 6 reactions.

1. ATP synthase (four protons for one ATP), periplasmatic
   ADP [cytosol] + 4 H+ [periplasm] + phosphate [cytosol] → ATP [cytosol] + H2O [cytosol] + 3 H+ [cytosol]

2. cytochrome oxidase bd (menaquinol-8: 2 protons), periplasmatic
   2 H+ [cytosol] + Menaquinol 8 [cytosol] + 0.5 O2 [cytosol] → H2O [cytosol] + 2 H+ [periplasm] + Menaquinone 8 [cytosol]

3. bio1
   0.0030965 10-Formyltetrahydrofolate + 0.0030965 2-Demethylmenaquinone 8 + 0.0030965 5-Methyltetrahydrofolate + 0.0030965 acyl carrier protein + 0.025011 Peptidoglycan polymer (n subunits) + 0.0030965 Adenosylcobalamin + 0.42793 L-alanine + 0.0030965 S-Adenosyl-L-methionine + 0.2467 L-arginine + 0.20083 L-asparagine + 0.20083 L-aspartate + 40.1102 ATP + 0.0030965 calcium(2+) + 0.0030965 Chloride + 0.010648 cardiolipin (tetraoctadecanoyl, n-C18:0) + 0.010648 cardiolipin (14-methyl-hexadecanoyl, anteiso-C17) + 0.010648 cardiolipin (15-methyl-hexadecanoyl, iso-C17) + 0.0030965 CoA + 0.0030965 Co2+ + 0.025011 core oligosaccharide lipid A + 0.084104 CTP + 0.0030965 Cu2+ + 0.076147 L-cysteine + 0.014043 dATP + 0.017996 dCTP + 0.017996 dGTP + DNA replication + 0.02504 dTDP-L-rhamnose + 0.014043 dTTP + 0.0030965 FAD + 0.0030965 Fe2+ + 0.0030965 Fe3+ + 0.21909 L-glutamine + 0.21909 L-glutamate + 0.50987 Glycine + 0.0030965 Reduced glutathione + 0.13541 GTP + 35.5403 H2O + 0.079264 L-histidine + 0.2418 L-isoleucine + 0.0030965 potassium + 0.02504 KDO(2)-lipid IV(A) with laurate + 0.37539 L-leucine + 0.28544 L-lysine + 0.1278 L-methionine + 0.0030965 magnesium + 0.0030965 Mn2+ + 0.0030965 Menaquinone 8 + 0.0030965 NAD+ + 0.0030965 NADP+ + 0.010648 phosphatidylethanolamine (dioctadecanoyl, n-C18:0) + 0.010648 Phosphatidylethanolamine (14-methyl-hexadecanoyl, anteiso-C17) + 0.010648 Phosphatidylethanolamine (15-methyl-hexadecanoyl, iso-C17) + 0.010648 Phosphatidylglycerol (dioctadecanoyl, n-C18:0) + 0.010648 Phosphatidylglycerol (14-methyl-hexadecanoyl, anteiso-C17) + 0.010648 Phosphatidylglycerol (15-methyl-hexadecanoyl, iso-C17) + 0.15452 L-phenylalanine + 0.0030965 Protoheme + 0.18435 L-proline + Protein biosynthesis + 0.0030965 Putrescine + 0.0030965 Pyridoxal 5-phosphate + 0.0030965 Ubiquinone-8 + 0.0030965 Riboflavin + RNA transcription + 0.17946 L-serine + 0.0030965 Siroheme + 0.0030965 sulfate + 0.0030965 Spermidine + 0.0030965 5,6,7,8-Tetrahydrofolate + 0.0030965 Thiamine diphosphate + 0.21107 L-threonine + 0.047202 L-tryptophan + 0.12068 L-tyrosine + 0.025011 Undecaprenyl diphosphate + 0.090832 UTP + 0.35223 L-valine + 0.0030965 Zinc → 0.025011 Peptidoglycan polymer (n-1 subunits) + 40 ADP + 0.0030965 apoprotein + Produced biomass + 0.0030965 Cobinamide + 0.0030965 5,6-Dimethylbenzimidazole + 40 H+ + 39.9969 phosphate + 0.4846 Diphosphate  (cytosol)

4. cytochrome oxidase bd (ubiquinol-8: 2 protons), periplasmatic
   2 H+ [cytosol] + 0.5 O2 [cytosol] + Ubiquinol-8 [cytosol] → H2O [cytosol] + 2 H+ [periplasm] + Ubiquinone-8 [cytosol]

5. hydrogenase (ubiquinone-8: 2 protons), periplasmatic
   Hydrogen [cytosol] + 2 H+ [cytosol] + Ubiquinone-8 [cytosol] → 2 H+ [periplasm] + Ubiquinol-8 [cytosol]

6. NADH dehydrogenase (ubiquinone-8 & 3.5 protons), periplasmatic
   4.5 H+ [cytosol] + NADH [cytosol] + Ubiquinone-8 [cytosol] → 3.5 H+ [periplasm] + NAD+ [cytosol] + Ubiquinol-8 [cytosol]